Cysteine Metabolism in an organism or community that the file does not name
Subsystem of iMK_draft05 (jdtibochab/sensitivityAnalysis), a genome-scale metabolic model of an organism or community that the file does not name. It holds 8 reactions and 24 genes.
The model file names no subsystems; reactions are grouped by the subsystem or pathway that their identifiers have in BiGG, VMH, KEGG or MetaCyc, so a group may be only a fragment of its pathway.

1. 3-sulfino-alanine transaminase (irreversible), EC 2.6.1.1
   2-Oxoglutarate + H+ + 3-Sulfino-L-alanine -> L-Glutamate + 3-Sulfinopyruvate  (cytosol)
   Genes: CylT002630-RA or CylT007437-RA or CylT008845-RA or CylT013188-RA or CylT013982-RA

2. L-Cysteate:2-oxoglutarate aminotransferase, EC 2.6.1.1
   2-Oxoglutarate + L-Cysteate <-> L-Glutamate + 3-Sulfopyruvate  (cytosol)
   Genes: CylT002630-RA or CylT007437-RA or CylT008845-RA or CylT013188-RA or CylT013982-RA

3. 3-sulfino-alanine transaminase (irreversible), mitochondrial, EC 2.6.1.1
   2-Oxoglutarate + H+ + 3-Sulfino-L-alanine -> L-Glutamate + 3-Sulfinopyruvate  (mitochondria)
   Genes: CylT002630-RA or CylT007437-RA or CylT008845-RA or CylT013188-RA or CylT013982-RA

4. Alanyl aminopeptidase (cys-gly), EC 3.4.11.1, 3.4.11.2, 3.4.11.23
   H2O + Cys Gly -> Glycine + L-Cysteine  (cytosol)
   Genes: CylT004631-RA or CylT007516-RA or CylT013387-RA or CylT022915-RA

5. D-cysteine desulfhydrase, EC 4.4.1.15
   H2O + D-Cysteine -> Ammonium + Hydrogen sulfide + Pyruvate  (cytosol)
   Genes: CylT007227-RA or CylT009320-RA or CylT024144-RA

6. Sulfate adenyltransferase, EC 2.7.7.4
   ATP C10H12N5O13P3 + GTP C10H12N5O14P3 + H2O + Sulfate -> Adenosine 5'-phosphosulfate + Diphosphate + GDP C10H12N5O11P2 + Phosphate  (cytosol)
   Genes: CylT004331-RA or CylT005096-RA or CylT007351-RA or CylT008972-RA or CylT011662-RA

7. Serine O-acetyltransferase, EC 2.3.1.30
   Acetyl-CoA + L-Serine <-> CoA + O-Acetyl-L-serine  (cytosol)
   Genes: CylT004581-RA or CylT007554-RA or CylT009371-RA or CylT013736-RA or CylT015416-RA or CylT024195-RA

8. Sulfite reductase (NADPH2), EC 1.8.1.2
   5 H+ + 3 NADPH + Sulfite -> 3 H2O + Hydrogen sulfide + 3 NADP+  (cytosol)
   Genes: CylT012981-RA